One subsystem of AAA044N04 (joshamilton/Hamilton_acI_2017), a genome-scale metabolic model of an organism or community that the file does not name: 10 reactions and 9 genes.
The model file names no subsystems; reactions are grouped by the subsystem or pathway that their identifiers have in BiGG, VMH, KEGG or MetaCyc, so a group may be only a fragment of its pathway.

- D-Ribose <=> ribose-5-phosphate in the cytosol. ATP:D-ribose 5-phosphotransferase (EC 2.7.1.15), encoded by AAA044N04_CDS_2146.
- Glyceraldehyde3-phosphate + Sedoheptulose7-phosphate <=> ribose-5-phosphate + D-Xylulose5-phosphate in the cytosol. Sedoheptulose-7-phosphate:D-glyceraldehyde-3-phosphate (EC 2.2.1.1), encoded by AAA044N04_CDS_2507.
- ribose-5-phosphate <=> PRPP in the cytosol. ATP:D-ribose-5-phosphate pyrophosphotransferase (EC 2.7.6.1), encoded by AAA044N04_CDS_2067.
- ribose-5-phosphate <=> D-Ribulose5-phosphate in the cytosol. D-Ribose-5-phosphate ketol-isomerase (EC 5.3.1.6), encoded by AAA044N04_CDS_2368.
- D-Ribulose5-phosphate <=> D-Xylulose5-phosphate in the cytosol. D-Ribulose-5-phosphate 3-epimerase (EC 5.1.3.1), encoded by AAA044N04_CDS_1774.
- deoxyribose-5-phosphate <=> Thyminose in the cytosol. Deoxyribokinase (EC 2.7.1.15), encoded by AAA044N04_CDS_2146.
- 2-keto-3-deoxygluconate <=> 2-Keto-3-deoxy-6-phosphogluconate in the cytosol. ATP:2-dehydro-3-deoxy-D-gluconate 6-phosphotransferase (EC 2.7.1.178, 2.7.1.45), encoded by AAA044N04_CDS_1366.
- 2-Keto-3-deoxy-6-phosphogluconate <=> Pyruvate + Glyceraldehyde3-phosphate in the cytosol. 2-dehydro-3-deoxy-D-gluconate-6-phosphate (EC 4.1.2.-, 4.1.2.14), encoded by AAA044N04_CDS_1368 and AAA044N04_CDS_1368.
- Glyceraldehyde3-phosphate + Sedoheptulose7-phosphate <=> D-fructose-6-phosphate + D-Erythrose4-phosphate in the cytosol. Sedoheptulose-7-phosphate:D-glyceraldehyde-3-phosphate (EC 2.2.1.2), encoded by AAA044N04_CDS_2506.
- deoxyribose-5-phosphate <=> Acetaldehyde + Glyceraldehyde3-phosphate in the cytosol. 2-Deoxy-D-ribose-5-phosphate acetaldehyde-lyase (EC 4.1.2.4), encoded by AAA044N04_CDS_2150.

Subsystem: Pentose phosphate pathway